Cardiolipin Biosynthesis CL(14:1(9Z)/18:1(11Z)/20:1(11Z)/20:1(13Z)) (SMP0010467, PW011325)

Organism: Saccharomyces cerevisiae
Category: Metabolite Pathway / Metabolic

Summary:
The biosynthesis of cardiolipin (CL) begins in the endoplasmic reticulum. Glycerone phosphate interacts with an NADPH resulting in the release of NADP and glycerol 3-phosphate. Glycerol 3-phosphate reacts with glycerol-3-phosphate O-acyltransferase resulting in the release of 1-acyl-sn-glycerol 3-phosphate (lysophosphatidic acid or LysoPA). The resulting compound reacts with an acyl-CoA via lysophosphatidate acyltransferase, resulting in the release of a phosphatidic acid (PA or 1,2-diacyl-sn-glycerol 3-phosphate). Phosphatidic acid is transported to the mitochondrial outer membrane. Once in, it gets transported into the mitochondrial inner membrane. The phosphatidic acid reacts with cytidine triphosphate through a phosphatidate cytidyltransferase resulting in the release of a CDP-diacylglycerol (CDP-DG). The resulting compound reacts with a glycerol 3-phosphate through a CDP-diacylglycerol-glycerol-3-phosphate 3-phosphatidyltransferase resulting in the release of cytidine monophosphate and phosphatidylglycerophosphate (PGP). PGP reacts with phosphatidylglycerophosphatase GEP4 resulting in the release of phosphatidylglycerol (PG). PG reacts with a CDP-DG through a cardiolipin synthase resulting in the release of CL and cytidine monophosphate. Cardiolipin remodelling begins with the removal of an acyl chain to form 1-monolysocardiolipin (1-MLCL) via the lipase Cld1p. This is followed by the enzyme Taz1p transferring an acyl chain from a phospholipid (e.g. phosphatidylcholine) to reform cardiolipin.

Reactions:
1. Hydrogen Ion + Glycerone phosphate + NADPH => NADP + Glycerol 3-phosphate
2. (2E)-Hexadecenoyl-CoA + Glycerol 3-phosphate => Coenzyme A + 1-palmitoylglycerol 3-phosphate; enzyme: Glycerol-3-phosphate O-acyltransferase (GPT2, SCT1)
3. Palmityl-CoA + 1-palmitoylglycerol 3-phosphate => Coenzyme A + PA(14:1(9Z)/18:1(11Z)); enzyme: oleoyl-CoA: lysophosphatidate acyltransferase (LOA1, ALE1, TGL4, SLC1, TGL5)
4. Transport: PA(14:1(9Z)/18:1(11Z)) [Endoplasmic Reticulum] => PA(14:1(9Z)/18:1(11Z)) [Mitochondrial Outer Membrane]; transporter: ERMES COMPLEX (MMM1, MDM12, MDM10, MDM34)
5. Transport: PA(14:1(9Z)/18:1(11Z)) [Mitochondrial Outer Membrane] => PA(14:1(9Z)/18:1(11Z)) [Inner Membrane]; transporter: Ups1/Mdm35p heterodimer (UPS1, MDM35)
6. Cytidine triphosphate + PA(14:1(9Z)/18:1(11Z)) + Hydrogen Ion => CDP-DG(14:1(9Z)/18:1(11Z)) + Pyrophosphate; enzyme: Phosphatidate cytidylyltransferase (CDS1, TAM41); EC 2.7.7.41
7. CDP-DG(14:1(9Z)/18:1(11Z)) + Glycerol 3-phosphate => Cytidine monophosphate + PGP(14:1(9Z)/18:1(11Z)) + Hydrogen Ion; enzyme: CDP-diacylglycerol--glycerol-3-phosphate 3-phosphatidyltransferase (PGS1); EC 2.7.8.5
8. PGP(14:1(9Z)/18:1(11Z)) + Water => PG(14:1(9Z)/18:1(11Z)) + Phosphate; enzyme: Phosphatidylglycerophosphatase GEP4, mitochondrial (GEP4); EC 3.1.3.27
9. PG(14:1(9Z)/18:1(11Z)) + CDP-DG(20:1(11Z)/20:1(13Z)) => Cytidine monophosphate + Hydrogen Ion + CL(14:1(9Z)/18:1(11Z)/20:1(11Z)/20:1(13Z)); enzyme: Cardiolipin synthase (CMP-forming) (CRD1); EC 2.7.8.41
10. CL(14:1(9Z)/18:1(11Z)/20:1(11Z)/20:1(13Z)) => CL(14:1(9Z)/18:1(11Z)/20:1(11Z)/20:1(13Z)) (the change is not specified)
11. CL(14:1(9Z)/18:1(11Z)/20:1(11Z)/20:1(13Z)) => 1-MLCL(0:0/16:0/16:0/16:0); enzyme: lipase Cldp1 (CENPK1137D_3078)
12. 1-MLCL(0:0/16:0/16:0/16:0) => 2-MLCL(16:0/16:0/16:0/0:0)
13. 2-MLCL(16:0/16:0/16:0/0:0) => 2-MLCL(16:0/16:0/16:0/0:0) (the change is not specified)
14. 2-MLCL(16:0/16:0/16:0/0:0) => CL(14:1(9Z)/18:1(11Z)/20:1(11Z)/20:1(13Z)); enzyme: transacylase Taz1p (CENPK1137D_1833)

Proteins:
Glycerol-3-phosphate O-acyltransferase 2 (GPT2, P36148); Glycerol-3-phosphate O-acyltransferase 1 (SCT1, P32784); acyl-CoA:lyso-phospholipid acyltransferase (ALE1, Q08548); Probable 1-acyl-sn-glycerol-3-phosphate acyltransferase (SLC1, P33333); Lipase 4 (TGL4, P36165); Lysophosphatidic acid:oleoyl-CoA acyltransferase 1 (LOA1, Q06508); Lipase 5 (TGL5, Q12043); CDP-diacylglycerol--glycerol-3-phosphate 3-phosphatidyltransferase (PGS1, P25578); Phosphatidate cytidylyltransferase, mitochondrial (TAM41, P53230); Phosphatidylglycerophosphatase GEP4, mitochondrial (GEP4, P38812); Protein UPS1, mitochondrial (UPS1, Q05776); Mitochondrial distribution and morphology protein 34 (MDM34, P53083); Phosphatidate cytidylyltransferase (CDS1, P38221); Mitochondrial distribution and morphology protein 35 (MDM35, O60200); Maintenance of mitochondrial morphology protein 1 (MMM1, P41800); Mitochondrial distribution and morphology protein 10 (MDM10, P18409); Mitochondrial distribution and morphology protein 12 (MDM12, Q92328); Cardiolipin synthase (CMP-forming) (CRD1, Q07560); lipase Cldp1 (CENPK1137D_3078, N1P9W4); transacylase Taz1p (CENPK1137D_1833, N1NWI7)

Metabolites:
(2E)-Hexadecenoyl-CoA; 1-MLCL(0:0/16:0/16:0/16:0); 1-palmitoylglycerol 3-phosphate; 2-MLCL(16:0/16:0/16:0/0:0); CDP-DG(14:1(9Z)/18:1(11Z)); CDP-DG(20:1(11Z)/20:1(13Z)); CL(14:1(9Z)/18:1(11Z)/20:1(11Z)/20:1(13Z)); Coenzyme A; Cytidine monophosphate; Cytidine triphosphate; Glycerol 3-phosphate; Glycerone phosphate; Hydrogen Ion; NADP; NADPH; PA(14:1(9Z)/18:1(11Z)); PG(14:1(9Z)/18:1(11Z)); PGP(14:1(9Z)/18:1(11Z)); Palmityl-CoA; Phosphate; Pyrophosphate; Water

References:
PMID 8196651, PMID 7961476, PMID 15210723, PMID 7476212, PMID 8789261, PMID 9169874, PMID 11544256, PMID 8196765, PMID 24374639, PMID 7608137, PMID 1332308, PMID 8972579, PMID 8203164